Transport reactions in Saccharomyces cerevisiae (part 1 of 3)
Subsystem of Mo2009 - Genome-scale metabolic network of Saccharomyces cerevisiae (iMM904) (BioModels MODEL1507180033), a genome-scale metabolic model of Saccharomyces cerevisiae. It holds 409 reactions and 201 genes.

1. 2 Dehydro 3 deoxy D arabino heptonate7 phohsphate mitochondrial transport via diffusion (2DDA7Ptm)
   2 Dehydro 3 deoxy D arabino heptonate 7 phosphate [cytosol] ⇌ 2 Dehydro 3 deoxy D arabino heptonate 7 phosphate [mitochondria]

2. 2 Dehydropantoate mitochondrial transport (2DHPtm)
   2 Dehydropantoate [cytosol] ⇌ 2 Dehydropantoate [mitochondria]

3. 2 hydroxybutyrate cotransport with proton (2HBt2)
   2 Hydroxybutyrate [extra_organism] + H [extra_organism] ⇌ 2 Hydroxybutyrate [cytosol] + H [cytosol]

4. 2 methylbutyl transport extracellular (2MBACt)
   2 methylbutyl acetate [cytosol] → 2 methylbutyl acetate [extra_organism]

5. 2 Methylbutanal transport extracellular (2MBALDt)
   2 methylbutyraldehyde [cytosol] ⇌ 2 methylbutyraldehyde [extra_organism]

6. 2 Methylbutanal transport mitochondrial (2MBALDtm)
   2 methylbutyraldehyde [cytosol] ⇌ 2 methylbutyraldehyde [mitochondria]

7. 2 methyl 1 butanol transport extracellular (2MBTOHt)
   2 methyl 1 butanol [cytosol] ⇌ 2 methyl 1 butanol [extra_organism]

8. 2 methyl 1 butanol transport mitochondrial (2MBTOHtm)
   2 methyl 1 butanol [cytosol] ⇌ 2 methyl 1 butanol [mitochondria]

9. 2 methylpropanal transport extracellular (2MPPALt)
   2 methylpropanal [cytosol] ⇌ 2 methylpropanal [extra_organism]

10. 2 methylpropanal transport mitochondrial (2MPPALtm)
   2 methylpropanal [cytosol] ⇌ 2 methylpropanal [mitochondria]

11. 2obut transporter mitochondrial (2OBUTtm)
   2 Oxobutanoate [cytosol] ⇌ 2 Oxobutanoate [mitochondria]

12. 2 oxoadipate transport out of mitochondria via diffusion (2OXOADPtim)
   2 Oxoadipate [mitochondria] → 2 Oxoadipate [cytosol]

13. 2 phenylethanol reversible transport (2PHETOHt)
   2 phenylethanol [extra_organism] ⇌ 2 phenylethanol [cytosol]

14. 2 phenylethanol reversible transport mitochondrial (2PHETOHtm)
   2 phenylethanol [mitochondria] ⇌ 2 phenylethanol [cytosol]

15. 3 4 hydroxyphenyl pyruvate mitochondrial transport via proton symport (34HPPt2m)
   3 4 Hydroxyphenyl pyruvate [cytosol] + H [cytosol] ⇌ 3 4 Hydroxyphenyl pyruvate [mitochondria] + H [mitochondria]

16. 3 4 hydroxyphenyl pyruvate peroxisomal transport via proton symport (34HPPt2p)
   3 4 Hydroxyphenyl pyruvate [cytosol] + H [cytosol] ⇌ 3 4 Hydroxyphenyl pyruvate [peroxisome] + H [peroxisome]

17. 2 Isopropylmalate transport diffusion (3C3HMPt)
   3 Carboxy 3 hydroxy 4 methylpentanoate [cytosol] ⇌ 3 Carboxy 3 hydroxy 4 methylpentanoate [extra_organism]

18. 2 Isopropylmalate transport diffusion mitochondrial (3C3HMPtm)
   3 Carboxy 3 hydroxy 4 methylpentanoate [cytosol] ⇌ 3 Carboxy 3 hydroxy 4 methylpentanoate [mitochondria]

19. 3 Carboxy 4 methyl 2 oxopentanoate transport diffusion mitochondrial (3C4MOPtm)
   3 Carboxy 4 methyl 2 oxopentanoate [cytosol] ⇌ 3 Carboxy 4 methyl 2 oxopentanoate [mitochondria]

20. 3 Hexaprenyl 4 5 dihydroxybenzoate transport mitochondrial (3DH5HPBtm)
   3 Hexaprenyl 4 5 dihydroxybenzoate [cytosol] ⇌ 3 Hexaprenyl 4 5 dihydroxybenzoate [mitochondria]

21. 3 methylbutanal transport extracellular (3MBALDt)
   3 Methylbutanal [cytosol] ⇌ 3 Methylbutanal [extra_organism]

22. 3 methylbutanal transport mitochondrial (3MBALDtm)
   3 Methylbutanal [cytosol] ⇌ 3 Methylbutanal [mitochondria]

23. 3 methyl 2 oxobutanoate transport diffusion mitochondrial (3MOBtm)
   3 Methyl 2 oxobutanoate [cytosol] ⇌ 3 Methyl 2 oxobutanoate [mitochondria]

24. 3mop reversible trasport (3MOPt)
   S 3 Methyl 2 oxopentanoate [extra_organism] ⇌ S 3 Methyl 2 oxopentanoate [cytosol]

25. 3 Methyl 2 oxopentanoate transport diffusion mitochondrial (3MOPtm)
   S 3 Methyl 2 oxopentanoate [cytosol] ⇌ S 3 Methyl 2 oxopentanoate [mitochondria]

26. 3 Octaprenyl 4 hydroxybenzoate mitochondrial transport (3OPHB_5tm)
   3 Hexaprenyl 4 hydroxybenzoate [cytosol] ⇌ 3 Hexaprenyl 4 hydroxybenzoate [mitochondria]

27. 4 Aminobenzoate mitochondrial transport via diffusion (4ABZt)
   4 Aminobenzoate [cytosol] ⇌ 4 Aminobenzoate [extra_organism]

28. 4 Aminobenzoate mitochondrial transport via diffusion (4ABZtm)
   4 Aminobenzoate [cytosol] ⇌ 4 Aminobenzoate [mitochondria]

29. 4 hydroxy 2 oxoglutarate mitochondrial transport via diffusion (4H2OGLTtm)
   4 Hydroxy 2 oxoglutarate [cytosol] ⇌ 4 Hydroxy 2 oxoglutarate [mitochondria]

30. 4 hydroxy 2 oxoglutarate peroxisomal transport via diffusion (4H2OGLTtp)
   4 Hydroxy 2 oxoglutarate [cytosol] ⇌ 4 Hydroxy 2 oxoglutarate [peroxisome]

31. 4 Hydroxybenzoate mitochondrial transport (4HBZtm)
   4 Hydroxybenzoate [cytosol] ⇌ 4 Hydroxybenzoate [mitochondria]

32. trans 4 hydroxy L proline mitochondrial transport via diffusion (4HPRO_LTtm)
   trans 4 Hydroxy L proline [cytosol] ⇌ trans 4 Hydroxy L proline [mitochondria]

33. 5 Aminolevulinate transport in via proton symport (5AOPt2)
   5 Amino 4 oxopentanoate [extra_organism] + H [extra_organism] → 5 Amino 4 oxopentanoate [cytosol] + H [cytosol]
   Genes: UGA4

34. 5 Aminolevulinate mitochondrial transport (5AOPtm)
   5 Amino 4 oxopentanoate [cytosol] ⇌ 5 Amino 4 oxopentanoate [mitochondria]

35. 6 phospho D glucono 1 5 lactone endoplasmic reticular transport via diffusion (6PGLter)
   6 phospho D glucono 1 5 lactone [cytosol] ⇌ 6 phospho D glucono 1 5 lactone [endoplasmic_Reticulum]

36. 8 Amino 7 oxononanoate reversible transport via proton symport (8AONNt2)
   8 Amino 7 oxononanoate [extra_organism] + H [extra_organism] ⇌ 8 Amino 7 oxononanoate [cytosol] + H [cytosol]
   Genes: BIO5

37. L arabinitol transport via passive diffusion (ABTt)
   L Arabinitol [extra_organism] ⇌ L Arabinitol [cytosol]

38. 4 aminobutyrate reversible transport in via proton symport (ABUTt2r)
   4 Aminobutanoate [extra_organism] + H [extra_organism] ⇌ 4 Aminobutanoate [cytosol] + H [cytosol]
   Genes: PUT4 or UGA4

39. 4 aminobutanoate mitochondrial transport via diffusion (4ABUTtm)
   4 Aminobutanoate [cytosol] ⇌ 4 Aminobutanoate [mitochondria]

40. acetaldehyde reversible transport (ACALDt)
   Acetaldehyde [extra_organism] ⇌ Acetaldehyde [cytosol]

41. acetaldehyde mitochondrial diffusion (ACALDtm)
   Acetaldehyde [mitochondria] ⇌ Acetaldehyde [cytosol]

42. acetyl CoA transport nuclear (ACCOAtn)
   Acetyl CoA [cytosol] ⇌ Acetyl CoA [nucleus]

43. acetic ester transport extracellular (ACESt)
   Acetic ester [cytosol] → Acetic ester [extra_organism]

44. acetylcarnitine transport out of peroxisome (ACRNtp)
   O Acetylcarnitine [peroxisome] → O Acetylcarnitine [cytosol]

45. O acetylcarnintine transport into mitochondria via diffusion (ACRNtm)
   O Acetylcarnitine [cytosol] → O Acetylcarnitine [mitochondria]

46. carnithine acetylcarnithine carrier mitochondrial (CRNCARtm)
   O Acetylcarnitine [cytosol] + L Carnitine [mitochondria] → O Acetylcarnitine [mitochondria] + L Carnitine [cytosol]
   Genes: CRC1

47. carnitine acetylcarnitine carrier peroxisomal (CRNCARtp)
   O Acetylcarnitine [peroxisome] + L Carnitine [cytosol] → O Acetylcarnitine [cytosol] + L Carnitine [peroxisome]

48. L carnitine reversible transport (CRNt)
   L Carnitine [extra_organism] ⇌ L Carnitine [cytosol]
   Genes: AGP2

49. carnitine transport into peroxsiome (CRNtp)
   L Carnitine [cytosol] → L Carnitine [peroxisome]

50. acetate reversible transport via proton symport (ACt2r)
   Acetate [extra_organism] + H [extra_organism] ⇌ Acetate [cytosol] + H [cytosol]
   Genes: BPH1

51. acetate transport mitochondrial (ACtm)
   Acetate [cytosol] ⇌ Acetate [mitochondria]

52. acetate transport peroxisomal (ACtp)
   Acetate [cytosol] ⇌ Acetate [peroxisome]

53. acetate transporter (ACtr)
   Acetate [extra_organism] ⇌ Acetate [cytosol]
   Genes: ADY2

54. adenine transport in via proton symport (ADEt2)
   Adenine [extra_organism] + H [extra_organism] → Adenine [cytosol] + H [cytosol]
   Genes: FCY2 or FCY21 or YER060W-A or TPN1

55. adenine reversible transport mitochondria (ADEtm)
   Adenine [cytosol] ⇌ Adenine [mitochondria]

56. adenosine transport in via proton symport (ADNt2)
   Adenosine [extra_organism] + H [extra_organism] → Adenosine [cytosol] + H [cytosol]
   Genes: FUN26

57. S adenosyl L homocysteine reversible transport mitochondrial (AHCYStm)
   S Adenosyl L homocysteine [cytosol] ⇌ S Adenosyl L homocysteine [mitochondria]

58. L alanine reversible transport via proton symport (ALAt2r)
   L Alanine [extra_organism] + H [extra_organism] ⇌ L Alanine [cytosol] + H [cytosol]
   Genes: GAP1 or DIP5 or AGP1 or TAT2 or PUT4

59. Alanine transport from mitochondia to cytoplasm (ALAtmi)
   L Alanine [mitochondria] → L Alanine [cytosol]

60. allantoin irreversible uniport (ALLTNti)
   Allantoin [extra_organism] → Allantoin [cytosol]
   Genes: DAL4

61. allantoate irreversible uniport (ALLTTti)
   Allantoate [extra_organism] → Allantoate [cytosol]
   Genes: DAL5

62. S adenosyl L methionine transport in via proton symport (AMETt2)
   S Adenosyl L methionine [extra_organism] + H [extra_organism] → S Adenosyl L methionine [cytosol] + H [cytosol]
   Genes: SAM3

63. S Adenosyl L methionine reversible transport mitochondrial (AMETtm)
   S Adenosyl L methionine [cytosol] ⇌ S Adenosyl L methionine [mitochondria]
   Genes: PET8

64. AMP transport via diffusion cytosol to nucleus (AMPtn)
   AMP [nucleus] ⇌ AMP [cytosol]

65. D arabinose reversible transport (ARAB_Dt)
   D Arabinose [extra_organism] ⇌ D Arabinose [cytosol]

66. L arabinoase extracellular transport (ARAB_Lt)
   L Arabinose [extra_organism] ⇌ L Arabinose [cytosol]

67. L arganine reversible transport via proton symport (ARGt2r)
   L Arginine [extra_organism] + H [extra_organism] ⇌ L Arginine [cytosol] + H [cytosol]
   Genes: GAP1 or CAN1 or ALP1

68. arginine mitochondrial transport via proton symport (ARGt2m)
   L Arginine [cytosol] + H [cytosol] ⇌ L Arginine [mitochondria] + H [mitochondria]

69. L arginine transport in via proton antiport vacuolar (ARGt6)
   L Arginine [cytosol] + H [vacuole] → L Arginine [vacuole] + H [cytosol]
   Genes: VBA2

70. L asparagine reversible transport via proton symport (ASNt2r)
   L Asparagine [extra_organism] + H [extra_organism] ⇌ L Asparagine [cytosol] + H [cytosol]
   Genes: GAP1 or AGP1 or GNP1 or DIP5

71. asparagine mitochondrial transport via proton transport (ASNt2m)
   L Asparagine [cytosol] + H [cytosol] ⇌ L Asparagine [mitochondria] + H [mitochondria]

72. L asparagine transport in via proton antiport vacuolar (ASNt6)
   L Asparagine [cytosol] + H [vacuole] → L Asparagine [vacuole] + H [cytosol]
   Genes: AVT1

73. L asparagine transport out via proton symport vacuolar (ASNt7)
   L Asparagine [vacuole] + H [vacuole] → L Asparagine [cytosol] + H [cytosol]
   Genes: AVT3 or AVT4

74. L aspartate reversible transport via proton symport (ASPt2r)
   L Aspartate [extra_organism] + H [extra_organism] ⇌ L Aspartate [cytosol] + H [cytosol]
   Genes: AGP3 or GAP1 or DIP5

75. aspartate glutamate peroxisomal shuttle (ASPGLUtp)
   L Aspartate [cytosol] + L Glutamate [peroxisome] ⇌ L Aspartate [peroxisome] + L Glutamate [cytosol]

76. Aspartate glutamate transporter (ASPGLU2m)
   L Aspartate [mitochondria] + L Glutamate [cytosol] → L Aspartate [cytosol] + L Glutamate [mitochondria]
   Genes: AGC1

77. aspartate oxidase (ASPOcm), EC 1.4.3.16
   L Aspartate [cytosol] + Flavin adenine dinucleotide oxidized [mitochondria] → Flavin adenine dinucleotide reduced [mitochondria] + H [cytosol] + Iminoaspartate [cytosol]

78. aspartate mitochondrial transport via proton symport (ASPt2m)
   L Aspartate [cytosol] + H [cytosol] ⇌ L Aspartate [mitochondria] + H [mitochondria]

79. aspartate nuclear transport via proton symport (ASPt2n)
   L Aspartate [cytosol] + H [cytosol] ⇌ L Aspartate [nucleus] + H [nucleus]

80. L aspartate nuclear transport via diffusion (ASPt5n)
   L Aspartate [nucleus] ⇌ L Aspartate [cytosol]

81. glutamate nuclear transport via proton symport (GLUt2n)
   L Glutamate [cytosol] + H [cytosol] ⇌ L Glutamate [nucleus] + H [nucleus]

82. L glutamate transport via proton symport reversible (GLUt2r)
   L Glutamate [extra_organism] + H [extra_organism] ⇌ L Glutamate [cytosol] + H [cytosol]
   Genes: AGP3 or STL1 or GAP1 or AGP1 or DIP5

83. L glutamate transport into mitochondria via hydroxide ion antiport (GLUt5m)
   L Glutamate [cytosol] + hydroxide ion HO [mitochondria] → L Glutamate [mitochondria] + hydroxide ion HO [cytosol]

84. phosphate transport via hydroxide ion symport mitochondrial (PIt5m)
   hydroxide ion HO [mitochondria] + Phosphate [cytosol] ⇌ hydroxide ion HO [cytosol] + Phosphate [mitochondria]
   Genes: PIC2

85. Glutamate transport uniporter mitochondrial (GLUt7m)
   L Glutamate [cytosol] → L Glutamate [mitochondria]
   Genes: AGC1

86. L aspartate transport out via proton symport vacuolar (ASPt7)
   L Aspartate [vacuole] + H [vacuole] → L Aspartate [cytosol] + H [cytosol]
   Genes: AVT6

87. AMPATP transporter peroxisomal (ATP2tp_H)
   AMP [peroxisome] + ATP [cytosol] + H [peroxisome] → AMP [cytosol] + ATP [peroxisome] + H [cytosol]
   Genes: ANT1

88. ATPase cytosolic (ATPS), EC 3.6.1.15, 3.6.1.3, 3.6.1.5
   ATP [cytosol] + H2O [cytosol] → ADP [cytosol] + H [extra_organism] + Phosphate [cytosol]
   Genes: (YCR024C-A and YEL017C-A and PMA1) or (YCR024C-A and YEL017C-A and PMA2)

89. ATP synthase Golgi Apparatus (ATPS3g), EC 3.6.3.14
   ADP [Golgi_Apparatus] + 3 H [cytosol] + Phosphate [Golgi_Apparatus] → ATP [Golgi_Apparatus] + H2O [Golgi_Apparatus] + 2 H [Golgi_Apparatus]
   Genes: VMA2 and VMA1 and VMA3 and VMA8 and VMA7 and VMA16 and YHR039C-A and VMA5 and VMA6 and STV1 and VMA4 and VMA11 and VMA13

90. ATP synthase mitochondrial (ATPS3m), EC 3.6.3.14
   ADP [mitochondria] + 3 H [cytosol] + Phosphate [mitochondria] → ATP [mitochondria] + H2O [mitochondria] + 2 H [mitochondria]
   Genes: (ATP8 and ATP6 and OLI1 and ATP1 and ATP3 and ATP16 and INH1 and ATP5 and ATP17 and ATP2 and ATP7 and ATP14 and YML081C-A and ATP4 and ATP15) or (ATP8 and ATP6 and OLI1 and ATP1 and ATP3 and ATP16 and INH1 and ATP5 and YDR322C-A and ATP17 and ATP2 and ATP7 and ATP14 and YML081C-A and YOL077W-A and ATP4 and ATP15 and ATP20)

91. ATP synthase vacuole (ATPS3v), EC 3.6.3.14
   ADP [vacuole] + 3 H [cytosol] + Phosphate [vacuole] → ATP [vacuole] + H2O [vacuole] + 2 H [vacuole]
   Genes: VMA2 and VMA1 and VMA3 and VMA8 and VMA7 and VMA16 and YHR039C-A and VMA5 and VMA6 and VPH1 and VMA4 and VMA11 and VMA13

92. ADPATP transporter mitochondrial (ATPtm_H)
   ADP [cytosol] + ATP [mitochondria] + H [cytosol] → ADP [mitochondria] + ATP [cytosol] + H [mitochondria]
   Genes: AAC3 or PET9 or AAC1

93. ADPATP transporter peroxisomal (ATPtp_H)
   ADP [peroxisome] + ATP [cytosol] + H [peroxisome] → ADP [cytosol] + ATP [peroxisome] + H [cytosol]
   Genes: ANT1

94. R R butanediol transport (BTDt_RR)
   R R 2 3 Butanediol [cytosol] ⇌ R R 2 3 Butanediol [extra_organism]

95. Biotin uptake (BTNt2i)
   Biotin [extra_organism] + H [extra_organism] → Biotin [cytosol] + H [cytosol]
   Genes: VHT1

96. N carbomoyl L aspartate transport diffusion (CBASPtn)
   N Carbamoyl L aspartate [nucleus] ⇌ N Carbamoyl L aspartate [cytosol]

97. carbamoyl phosphate nuclear transport via diffusion (CBPtn)
   Carbamoyl phosphate [cytosol] ⇌ Carbamoyl phosphate [nucleus]

98. CDP nuclear transport (CDPtn)
   CDP [cytosol] ⇌ CDP [nucleus]

99. ceramide 1 C24 endoplasmic reticular transport (CER1_24ter)
   Ceramide 1 Sphinganinen C240 [cytosol] ⇌ Ceramide 1 Sphinganinen C240 [endoplasmic_Reticulum]

100. ceramide 1 C26 endoplasmic reticular transport (CER1_26ter)
   Ceramide 1 Sphinganinen C260 [cytosol] ⇌ Ceramide 1 Sphinganinen C260 [endoplasmic_Reticulum]

101. ceramide 2 C24 endoplasmic reticular transport (CER2_24ter)
   Ceramide 2 Phytosphingosinen C240 [cytosol] ⇌ Ceramide 2 Phytosphingosinen C240 [endoplasmic_Reticulum]

102. ceramide 2 C26 endoplasmic reticular transport (CER2_26ter)
   Ceramide 2 Phytosphingosinen C260 [cytosol] ⇌ Ceramide 2 Phytosphingosinen C260 [endoplasmic_Reticulum]

103. choline transport via proton symport (CHLt2)
   Choline [extra_organism] + H [extra_organism] → Choline [cytosol] + H [cytosol]
   Genes: HNM1

104. citrate reversible transport via symport (CITt2r)
   Citrate [extra_organism] + H [extra_organism] ⇌ Citrate [cytosol] + H [cytosol]

105. citrate transport mitochondrial (CITtam)
   Citrate [cytosol] + L Malate [mitochondria] ⇌ Citrate [mitochondria] + L Malate [cytosol]
   Genes: CTP1 or unknown gene

106. citrate transport mitochondrial (CITtbm)
   Citrate [cytosol] + Phosphoenolpyruvate [mitochondria] ⇌ Citrate [mitochondria] + Phosphoenolpyruvate [cytosol]
   Genes: CTP1

107. citrate transport mitochondrial (CITtcm)
   Citrate [cytosol] + Isocitrate [mitochondria] ⇌ Citrate [mitochondria] + Isocitrate [cytosol]
   Genes: CTP1

108. citrateisocitrate antiport into peroxisome (CITtcp)
   Citrate [cytosol] + Isocitrate [peroxisome] ⇌ Citrate [peroxisome] + Isocitrate [cytosol]

109. citratemalate antiport into peroxisome (CITtap)
   Citrate [peroxisome] + L Malate [cytosol] ⇌ Citrate [cytosol] + L Malate [peroxisome]

110. malateoxaloacetate shuttle (MALOAAtp)
   L Malate [peroxisome] + Oxaloacetate [cytosol] ⇌ L Malate [cytosol] + Oxaloacetate [peroxisome]

111. alpha ketoglutaratemalate transporter (AKGMAL)
   2 Oxoglutarate [cytosol] + L Malate [extra_organism] ⇌ 2 Oxoglutarate [extra_organism] + L Malate [cytosol]

112. 2 oxoglutarate reversible transport via symport (AKGt2r)
   2 Oxoglutarate [extra_organism] + H [extra_organism] ⇌ 2 Oxoglutarate [cytosol] + H [cytosol]

113. 2 oxoglutarate nuclear transport via proton symport (AKGt2n)
   2 Oxoglutarate [cytosol] + H [cytosol] ⇌ 2 Oxoglutarate [nucleus] + H [nucleus]

114. AKG transporter peroxisome (AKGtp)
   2 Oxoglutarate [cytosol] ⇌ 2 Oxoglutarate [peroxisome]

115. 2 oxodicarboylate transporter mitochondrial (OXO2Ctm)
   2 Oxoglutarate [mitochondria] + Oxaloglutarate [cytosol] ⇌ 2 Oxoglutarate [cytosol] + Oxaloglutarate [mitochondria]
   Genes: ODC1 or ODC2

116. L malate reversible transport via proton symport (MALt2r)
   H [extra_organism] + L Malate [extra_organism] ⇌ H [cytosol] + L Malate [cytosol]

117. malate transport mitochondrial (MALtm)
   L Malate [cytosol] + Phosphate [mitochondria] ⇌ L Malate [mitochondria] + Phosphate [cytosol]
   Genes: DIC1

118. CO2 transporter via diffusion (CO2t)
   CO2 [extra_organism] ⇌ CO2 [cytosol]

119. CO2 Golgi transport (CO2tg)
   CO2 [cytosol] ⇌ CO2 [Golgi_Apparatus]

120. CO2 transport diffusion mitochondrial (CO2tm)
   CO2 [cytosol] ⇌ CO2 [mitochondria]

121. CO2 nuclear transport via diffusion (CO2tn)
   CO2 [nucleus] ⇌ CO2 [cytosol]

122. CO2 peroxisomal transport (CO2tp)
   CO2 [cytosol] ⇌ CO2 [peroxisome]

123. CO2 vacuolar transport (CO2tv)
   CO2 [cytosol] ⇌ CO2 [vacuole]

124. CoA transporter mitochondrial irreversible (COAtim)
   Coenzyme A [cytosol] → Coenzyme A [mitochondria]
   Genes: LEU5

125. coenzyme A transport nuclear (COAtn)
   Coenzyme A [cytosol] ⇌ Coenzyme A [nucleus]

126. L carnitine transport out of mitochondria via diffusion (CRNtim)
   L Carnitine [mitochondria] → L Carnitine [cytosol]

127. cytosine transport in via proton symport (CSNt2)
   Cytosine [extra_organism] + H [extra_organism] → Cytosine [cytosol] + H [cytosol]
   Genes: FCY2 or FCY21 or YER060W-A or TPN1

128. CTPCMP antiport (CTPtm)
   CMP [mitochondria] + CTP [cytosol] + 2 H [cytosol] → CMP [cytosol] + CTP [mitochondria] + 2 H [mitochondria]
   Genes: RIM2

129. cystathione peroxisomal transport (CYSTtp)
   L Cystathionine [cytosol] ⇌ L Cystathionine [peroxisome]

130. L cysteine reversible transport via proton symport (CYSt2r)
   L Cysteine [extra_organism] + H [extra_organism] ⇌ L Cysteine [cytosol] + H [cytosol]
   Genes: GAP1 or GNP1 or BAP2 or BAP3 or TAT1 or TAT2

131. cytidine transport in via proton symport (CYTDt2)
   Cytidine [extra_organism] + H [extra_organism] → Cytidine [cytosol] + H [cytosol]
   Genes: FUN26

132. deoxyadenosine transport in via proton symport (DADNt2)
   Deoxyadenosine [extra_organism] + H [extra_organism] → Deoxyadenosine [cytosol] + H [cytosol]

133. DADP nuclear transport (DADPtn)
   dADP [cytosol] ⇌ dADP [nucleus]

134. 7 8 Diaminononanoate reversible transport via proton symport (DANNt2)
   7 8 Diaminononanoate [extra_organism] + H [extra_organism] ⇌ 7 8 Diaminononanoate [cytosol] + H [cytosol]

135. dCDP nuclear transport (DCDPtn)
   dCDP [cytosol] ⇌ dCDP [nucleus]

136. deoxycytidine transport in via proton symport (DCYTt2)
   Deoxycytidine [extra_organism] + H [extra_organism] → Deoxycytidine [cytosol] + H [cytosol]

137. dGDP nuclear transport (DGDPtn)
   dGDP [cytosol] ⇌ dGDP [nucleus]

138. deoxyguanosine transport in via proton symport (DGSNt2)
   Deoxyguanosine [extra_organism] + H [extra_organism] → Deoxyguanosine [cytosol] + H [cytosol]